Cardiolipin Biosynthesis CL(8:0/a-21:0/i-21:0/i-22:0) (PW436488)

Organism: Mus musculus
Category: Metabolic
Propagated by homology from PW375190

Description
Cardiolipin (CL) is an important component of the inner mitochondrial membrane where it constitutes about 20% of the total lipid composition. It is essential for the optimal function of numerous enzymes that are involved in mitochondrial energy metabolism (Wikipedia). Cardiolipin biosynthesis occurs mainly in the mitochondria, but there also exists an alternative synthesis route for CDP-diacylglycerol that takes place in the endoplasmic reticulum. This second route may supplement this pathway. All membrane-localized enzymes are coloured dark green in the image. First, dihydroxyacetone phosphate (or glycerone phosphate) from glycolysis is used by the cytosolic enzyme glycerol-3-phosphate dehydrogenase [NAD(+)] to synthesize sn-glycerol 3-phosphate. Second, the mitochondrial outer membrane enzyme glycerol-3-phosphate acyltransferase esterifies an acyl-group to the sn-1 position of sn-glycerol 3-phosphate to form 1-acyl-sn-glycerol 3-phosphate (lysophosphatidic acid or LPA). Third, the enzyme 1-acyl-sn-glycerol-3-phosphate acyltransferase converts LPA into phosphatidic acid (PA or 1,2-diacyl-sn-glycerol 3-phosphate) by esterifying an acyl-group to the sn-2 position of the glycerol backbone. PA is then transferred to the inner mitochondrial membrane to continue cardiolipin synthesis. Fourth, magnesium-dependent phosphatidate cytidylyltransferase catalyzes the conversion of PA into CDP-diacylglycerol. Fifth, CDP-diacylglycerol--glycerol-3-phosphate 3-phosphatidyltransferase synthesizes phosphatidylglycerophosphate (PGP). Sixth, phosphatidylglycerophosphatase and protein-tyrosine phosphatase dephosphorylates PGP to form phosphatidylglycerol (PG). Last, cardiolipin synthase catalyzes the synthesis of cardiolipin by transferring a phosphatidyl group from a second CDP-diacylglycerol to PG. It requires a divalent metal cation cofactor.

Reactions among these elements
1. Dihydroxyacetone phosphate + NADH => Glycerol 3-phosphate + NAD; catalyst: Glycerol-3-phosphate dehydrogenase [NAD(+)], cytoplasmic (Gpd1)
2. Octanoyl-CoA + Glycerol 3-phosphate => Coenzyme A + LysoPA(8:0/0:0); catalyst: Glycerol-3-phosphate acyltransferase (Gpam)
3. LysoPA(8:0/0:0) + Anteisoheneicosanoyl-CoA => Coenzyme A + PA(8:0/a-21:0); catalyst: 1-Acyl-sn-glycerol-3-phosphate acyltransferase epsilon

Proteins
Glycerol-3-phosphate dehydrogenase [NAD(+)], cytoplasmic (Gpd1, P13707); Glycerol-3-phosphate dehydrogenase [NAD(+)], cytoplasmic (Gpd1, Q5DTS5); 1-Acyl-sn-glycerol-3-phosphate acyltransferase epsilon (Agpat5, Q9D1E8); 1-acyl-sn-glycerol-3-phosphate acyltransferase epsilon (Agpat5, Q8CGN6); Phosphatidate cytidylyltransferase 2 (Cds2, Q99L43); Phosphatidate cytidylyltransferase 2 (Cds2, Q6NSU1); CDP-diacylglycerol--glycerol-3-phosphate 3-phosphatidyltransferase, mitochondrial (Pgs1, Q8BHF7); CDP-diacylglycerol--glycerol-3-phosphate 3-phosphatidyltransferase, mitochondrial (Pgs1, Q8R4R7); Phosphatidylglycerophosphatase and protein-tyrosine phosphatase 1 (Ptpmt1, Q66GT5); Phosphatidylglycerophosphatase and protein-tyrosine phosphatase 1 (Ptpmt1, Q9D622); Glycerol-3-phosphate acyltransferase; Cardiolipin synthase

Genes in the diagram
Gpam, Crls1

Metabolites
Anteisoheneicosanoyl-CoA; CDP-DG(i-21:0/i-22:0); Coenzyme A; Cytidine monophosphate; Cytidine triphosphate; Dihydroxyacetone phosphate; Glycerol 3-phosphate; Hydrogen Ion; LysoPA(8:0/0:0); NAD; NADH; Octanoyl-CoA; PA(8:0/a-21:0); PG(16:0/16:0); Phosphate; Pyrophosphate; Water